A KEGG organism pathway
Organism: Chromobacterium phragmitis IIBBL 112-1 (Prokaryotes > Bacteria > Betaproteobacteria > Chromobacterium)
Derived from the reference map by orthology, which does not show that the pathway is active here.

[Genes]
  DK842_11525: glycosyl transferase [K02851; EC 2.7.8.33, 2.7.8.35]

This pathway is O-Antigen repeat unit biosynthesis - Chromobacterium phragmitis IIBBL 112-1.
KEGG pathway chri00542
Class: Metabolism > Glycan biosynthesis and metabolism
